# Cardiolipin Biosynthesis CL(12:0/16:0/18:2(9Z,11Z)/24:0) (SMP0190687)

Organism: Homo sapiens
Category: Metabolite Pathway / Metabolic

## Summary
Cardiolipin (CL) is an important component of the inner mitochondrial membrane where it constitutes about 20% of the total lipid composition. It is essential for the optimal function of numerous enzymes that are involved in mitochondrial energy metabolism (Wikipedia). Cardiolipin biosynthesis occurs mainly in the mitochondria, but there also exists an alternative synthesis route for CDP-diacylglycerol that takes place in the endoplasmic reticulum. This second route may supplement this pathway. All membrane-localized enzymes are coloured dark green in the image. First, dihydroxyacetone phosphate (or glycerone phosphate) from glycolysis is used by the cytosolic enzyme glycerol-3-phosphate dehydrogenase [NAD(+)] to synthesize sn-glycerol 3-phosphate. Second, the mitochondrial outer membrane enzyme glycerol-3-phosphate acyltransferase esterifies an acyl-group to the sn-1 position of sn-glycerol 3-phosphate to form 1-acyl-sn-glycerol 3-phosphate (lysophosphatidic acid or LPA). Third, the enzyme 1-acyl-sn-glycerol-3-phosphate acyltransferase converts LPA into phosphatidic acid (PA or 1,2-diacyl-sn-glycerol 3-phosphate) by esterifying an acyl-group to the sn-2 position of the glycerol backbone. PA is then transferred to the inner mitochondrial membrane to continue cardiolipin synthesis. Fourth, magnesium-dependent phosphatidate cytidylyltransferase catalyzes the conversion of PA into CDP-diacylglycerol. Fifth, CDP-diacylglycerol--glycerol-3-phosphate 3-phosphatidyltransferase synthesizes phosphatidylglycerophosphate (PGP). Sixth, phosphatidylglycerophosphatase and protein-tyrosine phosphatase dephosphorylates PGP to form phosphatidylglycerol (PG). Last, cardiolipin synthase catalyzes the synthesis of cardiolipin by transferring a phosphatidyl group from a second CDP-diacylglycerol to PG. It requires a divalent metal cation cofactor.

## References
PMID 16678169, PMID 21173190, PMID 22409430, PMID 18238778, PMID 16460752, PMID 24549054, PMID 7772607, PMID 14702039, PMID 17974005